One subsystem of Model Exported from COBRA Toolbox (gibbslab/GSMs), a genome-scale metabolic model of an organism or community that the file does not name: 31 reactions and 44 genes.
The model file names no subsystems; reactions are grouped by the subsystem or pathway that their identifiers have in BiGG, VMH, KEGG or MetaCyc, so a group may be only a fragment of its pathway.

1. Geranylgeranyl-diphosphate pyrophosphate-lyase (cyclizing)
   Geranylgeranyl diphosphate -> Diphosphate + Casbene  (cytosol)

2. rxn04185
   Geranylgeranyl diphosphate <-> 9alpha_Copalyl diphosphate  (cytosol)

3. 3beta-hydroxy-9beta-pimara-7,15-diene-19,6beta-olide:NAD+oxidoreductase
   NAD+ + 3beta_Hydroxy_9beta_pimara_7,15_diene_19,6beta_olide <-> NADH + H+ + Momilactone A  (cytosol)

4. 3beta-hydroxy-9beta-pimara-7,15-diene-19,6beta-olide:NADP+oxidoreductase
   NADP+ + 3beta_Hydroxy_9beta_pimara_7,15_diene_19,6beta_olide <-> H+ + NADPH + Momilactone A  (cytosol)

5. (E,E)-geranyllinalool synthase
   H2O + Geranylgeranyl diphosphate -> Diphosphate + (E,E)_Geranyllinalool  (cytosol)
   Genes: 102599238

6. RXN-8620
   H+ + NADPH + Oxygen + (E,E)_Geranyllinalool -> 2 H2O + NADP+ + (E,E)_4,8,12_Trimethyltrideca_1,3,7,11_tetraene + But_3_en_2_one  (cytosol)
   Genes: 102585194 and 102586474

7. ent-Copalyl-diphosphate lyase
   Geranylgeranyl diphosphate -> ent_Copalyl diphosphate  (cytosol)
   Genes: 102596242 and 102597370 and 102583793 and 102585386

8. ent-Copalyl-diphosphate diphosphate-lyase
   ent_Copalyl diphosphate -> Diphosphate + ent_Kaurene  (cytosol)
   Genes: 102602928 and 102592295

9. ent-kaur-16-ene,NADPH:oxygen oxidoreductase (hydroxylating)
   H+ + NADPH + Oxygen + ent_Kaurene -> H2O + NADP+ + Kaur_16_en_18_ol  (cytosol)
   Genes: 102588924 and 102589573

10. ent-Kaur-16-ene,NADPH:oxygen oxidoreductase (hydroxylating)
   H+ + NADPH + Oxygen + Kaur_16_en_18_ol -> 2 H2O + NADP+ + Kaur_16_en_18_al  (cytosol)
   Genes: 102588924 and 102589573

11. ent-Kaur-16-ene,NADPH:oxygen oxidoreductase (hydroxylating)
   NADPH + Oxygen + Kaur_16_en_18_al -> H2O + NADP+ + Kaur_16_en_18_oic acid  (cytosol)
   Genes: 102588924 and 102589573

12. ent-Kaur-16-en-19-oate,NADPH:oxygen oxidoreductase (hydroxylating)
   H+ + NADPH + Oxygen + Kaur_16_en_18_oic acid <-> H2O + NADP+ + ent_7alpha_Hydroxykaur_16_en_19_oic acid  (cytosol)
   Genes: 107057906 and 102579396 and 102595896 and 102603753 and 102580175 and 102595325

13. ent-Kaur-16-en-19-oate,NADPH:oxygen oxidoreductase (hydroxylating)
   H+ + NADPH + Oxygen + ent_7alpha_Hydroxykaur_16_en_19_oic acid <-> H2O + NADP+ + 6beta,7beta_Dihydroxykaurenoic acid  (cytosol)
   Genes: 107057906 and 102579396 and 102595896 and 102603753 and 102580175 and 102595325

14. ent-Kaur-16-en-19-oate,NADPH:oxygen oxidoreductase (hydroxylating)
   H+ + NADPH + Oxygen + ent_7alpha_Hydroxykaur_16_en_19_oic acid <-> 2 H2O + NADP+ + Gibberellin A12 aldehyde  (cytosol)
   Genes: 107057906 and 102579396 and 102595896 and 102603753 and 102580175 and 102595325

15. ent-Kaur-16-en-19-oate,NADPH:oxygen oxidoreductase (hydroxylating)
   NADPH + Oxygen + Gibberellin A12 aldehyde -> H2O + NADP+ + Gibberellin A12  (cytosol)
   Genes: 107057906 and 102579396 and 102595896 and 102603753 and 102580175 and 102595325

16. rxn04202
   Gibberellin A12 -> Gibberellin A53  (cytosol)

17. rxn04213
   Gibberellin A53 aldehyde <-> Gibberellin A53  (cytosol)

18. (gibberellin-44),2-oxoglutarate:oxygen oxidoreductase
   2_Oxoglutarate + Oxygen + Gibberellin A53 <-> CO2 + Succinate + Gibberellin A44 diacid  (cytosol)
   Genes: 102602881 and 102597267 and 102581792 and 102598207 and 102584697 and 102583395

19. (Gibberellin-44),2-oxoglutarate:oxygen oxidoreductase
   2_Oxoglutarate + Oxygen + Gibberellin A44 diacid -> H2O + CO2 + Succinate + Gibberellin A19  (cytosol)
   Genes: 102602881 and 102597267 and 102581792 and 102598207 and 102584697 and 102583395

20. (gibberellin-44),2-oxoglutarate:oxygen oxidoreductase
   2 2_Oxoglutarate + 2 Oxygen + Gibberellin A19 <-> H2O + 3 CO2 + 2 Succinate + Gibberellin A20  (cytosol)
   Genes: 102602881 and 102597267 and 102581792 and 102598207 and 102584697 and 102583395

21. (Gibberellin-20),2-oxoglutarate:oxygen oxidoreductase
   2_Oxoglutarate + Oxygen + Gibberellin A20 -> CO2 + Succinate + Gibberellin A1  (cytosol)

22. (Gibberellin-1),2-oxoglutarate:oxygen oxidoreductase
   2_Oxoglutarate + Oxygen + Gibberellin A1 -> CO2 + Succinate + Gibberellin A8  (cytosol)
   Genes: 102605134 and 102600034 and 102600357 and 102589696 and 102592578 and 102599704 and 102577495 and 102603546 and 102606452 and 102582860 and 102604674 and 102594345

23. (gibberellin-1),2-oxoglutarate:oxygen oxidoreductase
   2_Oxoglutarate + Oxygen + Gibberellin A20 -> CO2 + Succinate + Gibberellin A29  (cytosol)
   Genes: 102605134 and 102600034 and 102600357 and 102589696 and 102592578 and 102599704 and 102577495 and 102603546 and 102606452 and 102582860 and 102604674 and 102594345

24. (gibberellin-44),2-oxoglutarate:oxygen oxidoreductase
   2_Oxoglutarate + Oxygen + Gibberellin A12 -> CO2 + Succinate + Gibberellin A15 open lactone  (cytosol)
   Genes: 102602881 and 102597267 and 102581792 and 102598207 and 102584697 and 102583395

25. (gibberellin-44),2-oxoglutarate:oxygen oxidoreductase
   2_Oxoglutarate + Oxygen + Gibberellin A15 open lactone -> H2O + CO2 + Succinate + Gibberellin A24  (cytosol)
   Genes: 102602881 and 102597267 and 102581792 and 102598207 and 102584697 and 102583395

26. (gibberellin-44),2-oxoglutarate:oxygen oxidoreductase
   Gibberellin A24 -> CO2 + Gibberellin A9  (cytosol)
   Genes: 102602881 and 102597267 and 102581792 and 102598207 and 102584697 and 102583395

27. (gibberellin-20),2-oxoglutarate:oxygen oxidoreductase
   2_Oxoglutarate + Oxygen + Gibberellin A9 -> CO2 + Succinate + Gibberellin A4  (cytosol)
   Genes: 102577892 and 102596258 and 102585516 and 102586814 and 102577785 and 102582924 and 102597914 and 102585743 and 107059310

28. rxn04470
   Gibberellin A4 -> Gibberellin A1  (cytosol)

29. (gibberellin-1),2-oxoglutarate:oxygen oxidoreductase
   2_Oxoglutarate + Oxygen + Gibberellin A4 -> CO2 + Succinate + Gibberellin A34  (cytosol)
   Genes: 102605134 and 102600034 and 102600357 and 102589696 and 102592578 and 102599704 and 102577495 and 102603546 and 102606452 and 102582860 and 102604674 and 102594345

30. (gibberellin-1),2-oxoglutarate:oxygen oxidoreductase
   2_Oxoglutarate + Oxygen + Gibberellin A9 -> CO2 + Succinate + Gibberellin A51  (cytosol)
   Genes: 102605134 and 102600034 and 102600357 and 102589696 and 102592578 and 102599704 and 102577495 and 102603546 and 102606452 and 102582860 and 102604674 and 102594345

31. rxn04201
   Gibberellin A12 aldehyde <-> Gibberellin A53 aldehyde  (cytosol)

Genes: 107057906, 102579396, 102595896, 102603753, 102580175, 102595325, 102605134, 102600034, 102600357, 102589696, 102592578, 102599704, 102577495, 102603546, 102606452, 102582860, 102604674, 102594345, 102588924, 102589573, 102602881, 102597267, 102581792, 102598207, 102584697, 102583395, 102585194, 102586474, 102599238, 102596242, 102597370, 102583793, 102585386, 102602928, 102592295, 102577892, 102596258, 102585516, 102586814, 102577785, 102582924, 102597914, 102585743, 107059310

Subsystem: Diterpenoid biosynthesis